model_synecho (BioSystemsUM/biomeneco): Carbon metabolism
Organism: an organism or community that the file does not name
56 reactions and 54 genes.

1. 2-Phospho-D-glycerate <=> Phosphoenolpyruvate + H2O, EC 4.2.1.11
   2-Phospho-D-glycerate <=> Phosphoenolpyruvate + H2O  (cytoplasmic)
   Genes: WP_010874230.1

2. ATP + H2O + Pyruvate <=> Orthophosphate + AMP + Phosphoenolpyruvate + 2 H+, EC 2.7.9.2
   ATP + H2O + Pyruvate <=> Phosphoenolpyruvate + AMP + Orthophosphate + 2 H+  (cytoplasmic)
   Genes: WP_010873895.1

3. H2O + CO2 + Phosphoenolpyruvate + H+ => Orthophosphate + Oxaloacetate, EC 4.1.1.31
   Phosphoenolpyruvate + CO2 + H2O + H+ => Orthophosphate + Oxaloacetate  (cytoplasmic)
   Genes: WP_010873013.1

4. L-Aspartate + 2-Oxoglutarate <=> Oxaloacetate + L-Glutamate, EC 2.6.1.1
   L-Aspartate + 2-Oxoglutarate <=> Oxaloacetate + L-Glutamate  (cytoplasmic)
   Genes: WP_010873487.1

5. L-Glutamate + NADP+ + H2O <=> 2-Oxoglutarate + Ammonia + NADPH + H+, EC 1.4.1.4, 1.4.1.13, 1.4.1.3
   NADP+ + L-Glutamate + H2O <=> NADPH + Ammonia + 2-Oxoglutarate + H+  (cytoplasmic)
   Genes: WP_010873980.1

6. ATP + Ammonia + HCO3- => H2O + ADP + H+ + Carbamoyl phosphate, EC 2.7.2.2
   Ammonia + ATP + HCO3- => ADP + H2O + Carbamoyl phosphate + H+  (cytoplasmic)
   Genes: WP_010874333.1

7. ATP + alpha-D-Glucose => ADP + alpha-D-Glucose 6-phosphate, EC 2.7.1.1, 2.7.1.2
   alpha-D-Glucose + ATP => ADP + alpha-D-Glucose 6-phosphate + H+  (cytoplasmic)
   Genes: WP_010873839.1 or WP_010873261.1

8. alpha-D-Glucose 6-phosphate <=> beta-D-Fructose 6-phosphate, EC 5.3.1.9
   alpha-D-Glucose 6-phosphate <=> beta-D-Fructose 6-phosphate  (cytoplasmic)
   Genes: WP_010872791.1

9. beta-D-Fructose 6-phosphate + D-Glyceraldehyde 3-phosphate <=> D-Erythrose 4-phosphate + D-Xylulose 5-phosphate, EC 2.2.1.1
   D-Glyceraldehyde 3-phosphate + beta-D-Fructose 6-phosphate <=> D-Erythrose 4-phosphate + D-Xylulose 5-phosphate  (cytoplasmic)
   Genes: WP_010871940.1

10. Sedoheptulose 7-phosphate + D-Glyceraldehyde 3-phosphate <=> D-Ribose 5-phosphate + D-Xylulose 5-phosphate, EC 2.2.1.1
   D-Glyceraldehyde 3-phosphate + Sedoheptulose 7-phosphate <=> D-Ribose 5-phosphate + D-Xylulose 5-phosphate  (cytoplasmic)
   Genes: WP_010871940.1

11. D-Ribose 5-phosphate <=> D-Ribulose 5-phosphate, EC 5.3.1.6
   D-Ribose 5-phosphate <=> D-Ribulose 5-phosphate  (cytoplasmic)
   Genes: WP_010873640.1

12. ATP + D-Ribulose 5-phosphate <=> ADP + D-Ribulose 1,5-bisphosphate, EC 2.7.1.19
   D-Ribulose 5-phosphate + ATP <=> D-Ribulose 1,5-bisphosphate + ADP + H+  (cytoplasmic)
   Genes: WP_010873078.1

13. D-Ribulose 1,5-bisphosphate + Oxygen => 3-Phospho-D-glycerate + 2-Phosphoglycolate, EC 4.1.1.39
   D-Ribulose 1,5-bisphosphate + Oxygen => 2-Phosphoglycolate + 3-Phospho-D-glycerate + H+  (cytoplasmic)
   Genes: WP_010873418.1

14. ATP + 3-Phospho-D-glycerate <=> ADP + 3-Phospho-D-glyceroyl phosphate, EC 2.7.2.3
   ATP + 3-Phospho-D-glycerate <=> 3-Phospho-D-glyceroyl phosphate + ADP  (cytoplasmic)
   Genes: WP_010873144.1

15. D-Glyceraldehyde 3-phosphate + Orthophosphate + NAD+ <=> 3-Phospho-D-glyceroyl phosphate + NADH + H+, EC 1.2.1.12, 1.2.1.59
   D-Glyceraldehyde 3-phosphate + Orthophosphate + NAD+ <=> 3-Phospho-D-glyceroyl phosphate + NADH + H+  (cytoplasmic)
   Genes: WP_014407094.1 or WP_010874115.1

16. D-Glyceraldehyde 3-phosphate + Orthophosphate + NADP+ <=> 3-Phospho-D-glyceroyl phosphate + NADPH + H+, EC 1.2.1.13, 1.2.1.59
   D-Glyceraldehyde 3-phosphate + NADP+ + Orthophosphate <=> 3-Phospho-D-glyceroyl phosphate + NADPH + H+  (cytoplasmic)
   Genes: WP_010874115.1

17. 2-Phospho-D-glycerate <=> 3-Phospho-D-glycerate, EC 5.4.2.12, 5.4.2.11
   2-Phospho-D-glycerate <=> 3-Phospho-D-glycerate  (cytoplasmic)
   Genes: WP_010873233.1

18. 3-Phospho-D-glycerate + NAD+ <=> 3-Phosphonooxypyruvate + NADH + H+, EC 1.1.1.95
   NAD+ + 3-Phospho-D-glycerate <=> 3-Phosphonooxypyruvate + NADH + H+  (cytoplasmic)
   Genes: WP_010872507.1 or WP_010872684.1

19. ATP + D-Glycerate <=> ADP + 3-Phospho-D-glycerate, EC 2.7.1.31
   ATP + D-Glycerate <=> ADP + 3-Phospho-D-glycerate + H+  (cytoplasmic)
   Genes: WP_010872078.1

20. D-Ribulose 1,5-bisphosphate + CO2 + H2O => 2 3-Phospho-D-glycerate, EC 4.1.1.39
   D-Ribulose 1,5-bisphosphate + CO2 + H2O => 2 3-Phospho-D-glycerate + H+  (cytoplasmic)
   Genes: WP_010873418.1

21. D-Ribulose 5-phosphate <=> D-Xylulose 5-phosphate, EC 5.1.3.1
   D-Ribulose 5-phosphate <=> D-Xylulose 5-phosphate  (cytoplasmic)
   Genes: WP_010872762.1

22. D-Fructose 6-phosphate + D-Glyceraldehyde 3-phosphate <=> D-Erythrose 4-phosphate + D-Xylulose 5-phosphate, EC 2.2.1.1
   D-Glyceraldehyde 3-phosphate + D-Fructose 6-phosphate <=> D-Erythrose 4-phosphate + D-Xylulose 5-phosphate + H+  (cytoplasmic)
   Genes: WP_010871940.1

23. Sedoheptulose 7-phosphate + D-Glyceraldehyde 3-phosphate <=> D-Erythrose 4-phosphate + beta-D-Fructose 6-phosphate, EC 2.2.1.2
   D-Glyceraldehyde 3-phosphate + Sedoheptulose 7-phosphate <=> D-Erythrose 4-phosphate + beta-D-Fructose 6-phosphate  (cytoplasmic)
   Genes: WP_010871442.1

24. Sedoheptulose 1,7-bisphosphate <=> Glycerone phosphate + D-Erythrose 4-phosphate, EC 4.1.2.13
   Sedoheptulose 1,7-bisphosphate <=> D-Erythrose 4-phosphate + Glycerone phosphate  (cytoplasmic)
   Genes: WP_010873024.1 or WP_010873412.1

25. D-Glyceraldehyde 3-phosphate <=> Glycerone phosphate, EC 5.3.1.1
   D-Glyceraldehyde 3-phosphate <=> Glycerone phosphate  (cytoplasmic)
   Genes: WP_010873374.1

26. D-Fructose 1,6-bisphosphate <=> Glycerone phosphate + D-Glyceraldehyde 3-phosphate, EC 4.1.2.13
   D-Fructose 1,6-bisphosphate <=> D-Glyceraldehyde 3-phosphate + Glycerone phosphate + H+  (cytoplasmic)
   Genes: WP_010873024.1 or WP_010873412.1

27. beta-D-Fructose 1,6-bisphosphate <=> Glycerone phosphate + D-Glyceraldehyde 3-phosphate, EC 4.1.2.13
   beta-D-Fructose 1,6-bisphosphate <=> D-Glyceraldehyde 3-phosphate + Glycerone phosphate  (cytoplasmic)
   Genes: WP_010873024.1 or WP_010873412.1

28. ATP + beta-D-Fructose 6-phosphate => ADP + beta-D-Fructose 1,6-bisphosphate, EC 2.7.1.11
   ATP + beta-D-Fructose 6-phosphate => ADP + H+ + beta-D-Fructose 1,6-bisphosphate  (cytoplasmic)
   Genes: WP_010871475.1 or WP_010873994.1

29. ATP + D-Ribose 5-phosphate <=> AMP + 5-Phospho-alpha-D-ribose 1-diphosphate, EC 2.7.6.1
   D-Ribose 5-phosphate + ATP <=> AMP + 5-Phospho-alpha-D-ribose 1-diphosphate + H+  (cytoplasmic)
   Genes: WP_010873832.1

30. Coenzyme B + Coenzyme M + 2 Reduced ferredoxin + 2 H+ <=> Coenzyme M 7-mercaptoheptanoylthreonine-phosphate heterodisulfide + 2 Oxidized ferredoxin + 2 Hydrogen, EC 1.8.98.5
   Coenzyme B + 2 Reduced ferredoxin + Coenzyme M + 2 H+ <=> 2 Oxidized ferredoxin + Coenzyme M 7-mercaptoheptanoylthreonine-phosphate heterodisulfide + 2 Hydrogen  (cytoplasmic)
   Genes: WP_010873647.1

31. Coenzyme B + Coenzyme M + 2 Reduced ferredoxin + 2 CO2 + 2 H+ <=> Coenzyme M 7-mercaptoheptanoylthreonine-phosphate heterodisulfide + 2 Oxidized ferredoxin + 2 Formate, EC 1.8.98.6
   Coenzyme B + 2 Reduced ferredoxin + 2 CO2 + Coenzyme M + 2 H+ <=> 2 Oxidized ferredoxin + Coenzyme M 7-mercaptoheptanoylthreonine-phosphate heterodisulfide + 2 Formate  (cytoplasmic)
   Genes: WP_010873647.1

32. (S)-Malate <=> Fumarate + H2O, EC 4.2.1.2
   (S)-Malate <=> Fumarate + H2O  (cytoplasmic)
   Genes: WP_010873427.1

33. beta-D-Glucose 6-phosphate + NADP+ <=> D-Glucono-1,5-lactone 6-phosphate + NADPH + H+, EC 1.1.1.49, 1.1.1.363
   NADP+ + beta-D-Glucose 6-phosphate <=> D-Glucono-1,5-lactone 6-phosphate + NADPH + H+  (cytoplasmic)
   Genes: WP_010872081.1

34. D-Glucono-1,5-lactone 6-phosphate + H2O <=> 6-Phospho-D-gluconate, EC 3.1.1.31
   D-Glucono-1,5-lactone 6-phosphate + H2O <=> 6-Phospho-D-gluconate + H+  (cytoplasmic)
   Genes: WP_010874208.1

35. NADP+ + 6-Phospho-D-gluconate => NADPH + CO2 + D-Ribulose 5-phosphate, EC 1.1.1.44
   NADP+ + 6-Phospho-D-gluconate => D-Ribulose 5-phosphate + NADPH + CO2  (cytoplasmic)
   Genes: WP_014407132.1

36. 2 Hydrogen peroxide => Oxygen + 2 H2O, EC 1.11.1.21, 1.11.1.6
   2 Hydrogen peroxide => Oxygen + 2 H2O  (cytoplasmic)
   Genes: WP_020861737.1

37. 5-Methyltetrahydrofolate + NAD+ <=> 5,10-Methylenetetrahydrofolate + NADH + H+, EC 1.5.1.20, 1.5.1.54
   5-Methyltetrahydrofolate + NAD+ <=> 5,10-Methylenetetrahydrofolate + NADH + H+  (cytoplasmic)
   Genes: WP_010872353.1

38. 5,10-Methylenetetrahydrofolate + Glycine + H2O <=> Tetrahydrofolate + L-Serine, EC 2.1.2.1
   5,10-Methylenetetrahydrofolate + Glycine + H2O <=> L-Serine + Tetrahydrofolate  (cytoplasmic)
   Genes: WP_010871753.1

39. L-Serine + Acetyl-CoA <=> O-Acetyl-L-serine + CoA, EC 2.3.1.30
   L-Serine + Acetyl-CoA <=> O-Acetyl-L-serine + CoA  (cytoplasmic)
   Genes: WP_010872790.1

40. O-Acetyl-L-serine + Hydrogen sulfide => L-Cysteine + Acetate, EC 2.5.1.65, 2.5.1.47
   O-Acetyl-L-serine + Hydrogen sulfide => L-Cysteine + Acetate  (cytoplasmic)
   Genes: WP_010871292.1 or WP_014407087.1

41. ATP + Acetate + CoA => AMP + Diphosphate + Acetyl-CoA, EC 6.2.1.1
   Acetate + CoA + ATP => Diphosphate + AMP + Acetyl-CoA  (cytoplasmic)
   Genes: WP_010873726.1

42. Acetyl-CoA + Orthophosphate <=> CoA + Acetyl phosphate, EC 2.3.1.8
   Orthophosphate + Acetyl-CoA <=> CoA + H+ + Acetyl phosphate  (cytoplasmic)
   Genes: WP_010872337.1

43. ATP + Acetate <=> ADP + Acetyl phosphate, EC 2.7.2.15, 2.7.2.1
   Acetate + ATP <=> ADP + Acetyl phosphate  (cytoplasmic)
   Genes: WP_010871817.1

44. 2 Acetyl-CoA <=> CoA + Acetoacetyl-CoA, EC 2.3.1.9, 2.3.1.16
   2 Acetyl-CoA <=> Acetoacetyl-CoA + CoA  (cytoplasmic)
   Genes: WP_223211359.1

45. ATP + Acetyl-CoA + HCO3- => ADP + Orthophosphate + Malonyl-CoA, EC 6.4.1.2
   ATP + HCO3- + Acetyl-CoA => ADP + Orthophosphate + Malonyl-CoA + H+  (cytoplasmic)
   Genes: WP_010873525.1

46. L-Serine => Pyruvate + Ammonia, EC 4.3.1.19, 4.3.1.17
   L-Serine => Ammonia + Pyruvate  (cytoplasmic)
   Genes: WP_010872036.1

47. (S)-Malate + NAD+ <=> Pyruvate + CO2 + NADH + H+, EC 1.1.1.38, 1.1.1.39
   (S)-Malate + NAD+ <=> CO2 + NADH + Pyruvate + H+  (cytoplasmic)
   Genes: WP_010871291.1

48. Citrate <=> Isocitrate, EC 4.2.1.3
   Citrate <=> Isocitrate  (cytoplasmic)
   Genes: WP_010874171.1

49. Isocitrate + NADP+ => NADPH + CO2 + 2-Oxoglutarate, EC 1.1.1.42
   NADP+ + Isocitrate => NADPH + CO2 + 2-Oxoglutarate  (cytoplasmic)
   Genes: WP_010871465.1

50. Sedoheptulose 1,7-bisphosphate + H2O => Sedoheptulose 7-phosphate + Orthophosphate, EC 3.1.3.11, 3.1.3.37
   Sedoheptulose 1,7-bisphosphate + H2O => Sedoheptulose 7-phosphate + Orthophosphate  (cytoplasmic)
   Genes: WP_010872613.1 or WP_010873039.1 or WP_010872613.1

51. ATP + Succinate + CoA <=> ADP + Orthophosphate + Succinyl-CoA, EC 6.2.1.5
   Succinate + CoA + ATP <=> Succinyl-CoA + ADP + Orthophosphate  (cytoplasmic)
   Genes: WP_010871573.1 or WP_010873000.1

52. S-Formylglutathione + H2O => Formate + Glutathione, EC 3.1.2.12
   S-Formylglutathione + H2O => Glutathione + H+ + Formate  (cytoplasmic)
   Genes: WP_010871792.1

53. Glutathione + Formaldehyde => S-(Hydroxymethyl)glutathione, EC 4.4.1.22
   Formaldehyde + Glutathione => S-(Hydroxymethyl)glutathione  (cytoplasmic)

54. S-(Hydroxymethyl)glutathione + NAD+ <=> S-Formylglutathione + NADH + H+, EC 1.1.1.284
   NAD+ + S-(Hydroxymethyl)glutathione <=> S-Formylglutathione + NADH + H+  (cytoplasmic)
   Genes: WP_010871793.1

55. ATP + D-Fructose 6-phosphate <=> ADP + D-Fructose 1,6-bisphosphate, EC 2.7.1.11
   ATP + H+ + D-Fructose 6-phosphate <=> ADP + D-Fructose 1,6-bisphosphate  (cytoplasmic)
   Genes: WP_010871475.1 or WP_010873994.1

56. D-Fructose 1,6-bisphosphate + H2O <=> D-Fructose 6-phosphate + Orthophosphate, EC 3.1.3.11
   D-Fructose 1,6-bisphosphate + H2O <=> Orthophosphate + H+ + D-Fructose 6-phosphate  (cytoplasmic)
   Genes: WP_010873039.1 or WP_010872613.1